One subsystem of Generated by homology with MetaCyc database (JunGeng/Microbiota-D3), a genome-scale metabolic model of Parabacteroides distasonis ATCC 8503: 5 reactions and 11 genes.

1. fumarase;fumarate hydratase;fumarase C;fumarase A;fumarase B, EC 4.2.1.2
   (S)-malate ⇌ fumarate + H2O  (system)
   Genes: WP_005860810.1 or WP_009274949.1

2. fumarate reductase, EC 1.3.5.4
   fumarate + MQH2 ⇌ Menaquinones + succinate  (system)
   Genes: FQN59_RS08915 [WP_005859978.1]

3. 2-oxoglutarate synthase;2-oxoglutarate:acceptor oxidoreductase;2-oxoglutarate:ferredoxin oxidoreductase, EC 1.2.7.3
   2-oxoglutarate + CoA + 2 Oxidized-ferredoxins ⇌ CO2 + H+ + 2 Reduced-ferredoxins + succinyl-CoA  (system)
   Genes: FQN59_RS19305 [WP_005856318.1] or WP_005856322.1 or WP_005860728.1 or WP_005860730.1

4. pyruvate carboxylase, EC 6.4.1.1
   ATP + hydrogencarbonate + pyruvate → ADP + oxaloacetate + H+ + phosphate  (system)
   Genes: WP_008774450.1 or WP_009276414.1 or WP_011966555.1

5. malate dehydrogenase;malate dehydrogenase (NAD-linked);malate dehydrogenase (NAD), EC 1.1.1.37
   (S)-malate + NAD+ ⇌ NADH + oxaloacetate + H+  (system)
   Genes: mdh [WP_005855409.1]

Subsystem: incomplete reductive TCA cycle